# Sulfur cycle - Flaviramulus sp. BrNp1-15
KEGG pathway sabu01320
Organism: Flaviramulus sp. BrNp1-15 (Prokaryotes > Bacteria > Bacteroidota > Flaviramulus)
The steps and any description are KEGG's general ones. This genome's genes are matched to them by orthology.
Class: Pathway map

Assimilatory sulfate reduction, sulfate => H2S (module M00176, partly present):
1) Sulfate => Adenylyl sulfate. ATP + Sulfate <=> Diphosphate + Adenylyl sulfate (R00529, EC 2.7.7.4). Catalysed by sulfate adenylyltransferase subunit 1: MBM09_15405; sulfate adenylyltransferase subunit 2: cysD (MBM09_15410).
2) Adenylyl sulfate => 3'-Phosphoadenylyl sulfate. Reaction R00509. No gene is listed for this step.
3) 3'-Phosphoadenylyl sulfate => Sulfite. Thioredoxin + 3'-Phosphoadenylyl sulfate <=> Thioredoxin disulfide + Sulfite + Adenosine 3',5'-bisphosphate (R02021, EC 1.8.4.8). Catalysed by phosphoadenosine phosphosulfate reductase: MBM09_15415.
4) Sulfite => Hydrogen sulfide. Hydrogen sulfide + 6 Oxidized ferredoxin + 3 H2O <=> Sulfite + 6 Reduced ferredoxin + 6 H+ (R00859, EC 1.8.7.1). Catalysed by sulfite reductase (ferredoxin): MBM09_15400.
